chlorosalicylate degradation in an organism or community that the file does not name
Subsystem of filtered-Reactions.tbl (DriesClose/Validation-PaRMMoSaHN), a genome-scale metabolic model of an organism or community that the file does not name. It holds 3 reactions and 1 gene.

reaction | equation | compartment | EC | gene rule | PMID
rxn02141_c0: 3-oxoadipate:NAD+ oxidoreductase | H+ + NADH + Maleylacetate -> NAD + 3-Oxoadipate | cytosol | 1.3.1.32 | OCPOBL_13455 | -
rxn02142_c0: 3-oxoadipate:NADP+ oxidoreductase | H+ + NADPH + Maleylacetate -> NADP + 3-Oxoadipate | cytosol | 1.3.1.32 | OCPOBL_13455 | -
rxn16086_c0: maleylacetate reductase | H+ + NADH + 5-Methylmaleylacetate -> NAD + 2-Methyl-3-oxoadipate | cytosol | 1.3.1.32 | OCPOBL_13455 | -